Organism: Saccharomyces cerevisiae
Category: Metabolite Pathway / Metabolic

Description
The biosynthesis of cardiolipin (CL) begins in the endoplasmic reticulum. Glycerone phosphate interacts with an NADPH resulting in the release of NADP and glycerol 3-phosphate. Glycerol 3-phosphate reacts with glycerol-3-phosphate O-acyltransferase resulting in the release of 1-acyl-sn-glycerol 3-phosphate (lysophosphatidic acid or LysoPA). The resulting compound reacts with an acyl-CoA via lysophosphatidate acyltransferase, resulting in the release of a phosphatidic acid (PA or 1,2-diacyl-sn-glycerol 3-phosphate). Phosphatidic acid is transported to the mitochondrial outer membrane. Once in, it gets transported into the mitochondrial inner membrane. The phosphatidic acid reacts with cytidine triphosphate through a phosphatidate cytidyltransferase resulting in the release of a CDP-diacylglycerol (CDP-DG). The resulting compound reacts with a glycerol 3-phosphate through a CDP-diacylglycerol-glycerol-3-phosphate 3-phosphatidyltransferase resulting in the release of cytidine monophosphate and phosphatidylglycerophosphate (PGP). PGP reacts with phosphatidylglycerophosphatase GEP4 resulting in the release of phosphatidylglycerol (PG). PG reacts with a CDP-DG through a cardiolipin synthase resulting in the release of CL and cytidine monophosphate. Cardiolipin remodelling begins with the removal of an acyl chain to form 1-monolysocardiolipin (1-MLCL) via the lipase Cld1p. This is followed by the enzyme Taz1p transferring an acyl chain from a phospholipid (e.g. phosphatidylcholine) to reform cardiolipin.

Proteins
Glycerol-3-phosphate O-acyltransferase 2 (GPT2, P36148); Glycerol-3-phosphate O-acyltransferase 1 (SCT1, P32784); acyl-CoA:lyso-phospholipid acyltransferase (ALE1, Q08548); Probable 1-acyl-sn-glycerol-3-phosphate acyltransferase (SLC1, P33333); Lipase 4 (TGL4, P36165); Lysophosphatidic acid:oleoyl-CoA acyltransferase 1 (LOA1, Q06508); Lipase 5 (TGL5, Q12043); CDP-diacylglycerol--glycerol-3-phosphate 3-phosphatidyltransferase (PGS1, P25578); Phosphatidate cytidylyltransferase, mitochondrial (TAM41, P53230); Phosphatidylglycerophosphatase GEP4, mitochondrial (GEP4, P38812); Protein UPS1, mitochondrial (UPS1, Q05776); Mitochondrial distribution and morphology protein 34 (MDM34, P53083); Phosphatidate cytidylyltransferase (CDS1, P38221); Mitochondrial distribution and morphology protein 35 (MDM35, O60200); Maintenance of mitochondrial morphology protein 1 (MMM1, P41800); Mitochondrial distribution and morphology protein 10 (MDM10, P18409); Mitochondrial distribution and morphology protein 12 (MDM12, Q92328); Cardiolipin synthase (CMP-forming) (CRD1, Q07560); lipase Cldp1 (CENPK1137D_3078, N1P9W4); transacylase Taz1p (CENPK1137D_1833, N1NWI7)

Metabolites
(2E)-Hexadecenoyl-CoA; 1-MLCL(0:0/16:0/16:0/16:0); 1-palmitoylglycerol 3-phosphate; 2-MLCL(16:0/16:0/16:0/0:0); CDP-DG(10:0/10:0); CDP-DG(15:1(11Z)/25:1(11Z)); CL(10:0/10:0/15:1(11Z)/25:1(11Z)); Coenzyme A; Cytidine monophosphate; Cytidine triphosphate; Glycerol 3-phosphate; Glycerone phosphate; Hydrogen Ion; NADP; NADPH; PA(10:0/10:0); PG(10:0/10:0); PGP(10:0/10:0); Palmityl-CoA; Phosphate; Pyrophosphate; Water

Steps
1. Hydrogen Ion + Glycerone phosphate + NADPH => NADP + Glycerol 3-phosphate
2. (2E)-Hexadecenoyl-CoA + Glycerol 3-phosphate => Coenzyme A + 1-palmitoylglycerol 3-phosphate; catalysed by Glycerol-3-phosphate O-acyltransferase (GPT2, SCT1)
3. Palmityl-CoA + 1-palmitoylglycerol 3-phosphate => Coenzyme A + PA(10:0/10:0); catalysed by oleoyl-CoA: lysophosphatidate acyltransferase (LOA1, ALE1, TGL4, SLC1, TGL5)
4. Transport: PA(10:0/10:0) [Mitochondrial Outer Membrane] => PA(10:0/10:0) [Inner Membrane]; transporter: Ups1/Mdm35p heterodimer (UPS1, MDM35)
5. Transport: PA(10:0/10:0) [Endoplasmic Reticulum] => PA(10:0/10:0) [Mitochondrial Outer Membrane]; transporter: ERMES COMPLEX (MMM1, MDM12, MDM10, MDM34)
6. Cytidine triphosphate + Hydrogen Ion + PA(10:0/10:0) => CDP-DG(10:0/10:0) + Pyrophosphate; catalysed by Phosphatidate cytidylyltransferase (CDS1, TAM41); EC 2.7.7.41
7. CDP-DG(10:0/10:0) + Glycerol 3-phosphate => Cytidine monophosphate + PGP(10:0/10:0) + Hydrogen Ion; catalysed by CDP-diacylglycerol--glycerol-3-phosphate 3-phosphatidyltransferase (PGS1); EC 2.7.8.5
8. PGP(10:0/10:0) + Water => PG(10:0/10:0) + Phosphate; catalysed by Phosphatidylglycerophosphatase GEP4, mitochondrial (GEP4); EC 3.1.3.27
9. PG(10:0/10:0) + CDP-DG(15:1(11Z)/25:1(11Z)) => Cytidine monophosphate + Hydrogen Ion + CL(10:0/10:0/15:1(11Z)/25:1(11Z)); catalysed by Cardiolipin synthase (CMP-forming) (CRD1); EC 2.7.8.41
10. CL(10:0/10:0/15:1(11Z)/25:1(11Z)) => CL(10:0/10:0/15:1(11Z)/25:1(11Z)) (the change is not specified)
11. CL(10:0/10:0/15:1(11Z)/25:1(11Z)) => 1-MLCL(0:0/16:0/16:0/16:0); catalysed by lipase Cldp1 (CENPK1137D_3078)
12. 1-MLCL(0:0/16:0/16:0/16:0) => 2-MLCL(16:0/16:0/16:0/0:0)
13. 2-MLCL(16:0/16:0/16:0/0:0) => 2-MLCL(16:0/16:0/16:0/0:0) (the change is not specified)
14. 2-MLCL(16:0/16:0/16:0/0:0) => CL(10:0/10:0/15:1(11Z)/25:1(11Z)); catalysed by transacylase Taz1p (CENPK1137D_1833)

References
PMID 8196651, PMID 7961476, PMID 15210723, PMID 7476212, PMID 8789261, PMID 9169874, PMID 11544256, PMID 8196765, PMID 24374639, PMID 7608137, PMID 1332308, PMID 8972579, PMID 8203164

Pathway: Cardiolipin Biosynthesis CL(10:0/10:0/15:1(11Z)/25:1(11Z)) (SMP0002739, PW003537)